TRUNC_070 (petemeng/metagenomics-best-practices): UTP and CTP de novo biosynthesis
Organism: an organism or community that the file does not name
17 reactions and 5 genes.

reaction | equation | compartment | EC | gene rule | PMID
ATP:2'-deoxy-5-hydroxymethylcytidine-5'-diphosphate phosphotransferase | ATP + 2'-Deoxy-5-hydroxymethylcytidine-5'-diphosphate ⇌ ADP + 2'-Deoxy-5-hydroxymethylcytidine-5'-triphosphate | cytosol | 2.7.4.6 | TRUNC_070__k141_26498_10 or TRUNC_070__k141_52732_4 | -
ATP:UDP phosphotransferase | ATP + UDP ⇌ ADP + UTP | cytosol | 2.7.4.6 | TRUNC_070__k141_26498_10 or TRUNC_070__k141_52732_4 | -
UTP:ammonia ligase(ADP-forming) | NH3 + ATP + UTP → 2 H+ + ADP + Phosphate + CTP | cytosol | 6.3.4.2 | TRUNC_070__k141_16170_8 | -
ATP:CDP phosphotransferase | ATP + CDP ⇌ ADP + CTP | cytosol | 2.7.4.6 | TRUNC_070__k141_26498_10 or TRUNC_070__k141_52732_4 | -
UTP:L-glutamine amido-ligase (ADP-forming) | H2O + ATP + UTP + L-Glutamine → 2 H+ + ADP + Phosphate + L-Glutamate + CTP | cytosol | 6.3.4.2 | TRUNC_070__k141_16170_8 | -
ATP:UMP phosphotransferase | H+ + ATP + UMP ⇌ ADP + UDP | cytosol | 2.7.4.22, 2.7.4.14 | TRUNC_070__k141_38121_25 or TRUNC_070__k141_51470_21 | -
ATP:GDP phosphotransferase | ATP + GDP ⇌ ADP + GTP | cytosol | 2.7.4.6 | TRUNC_070__k141_26498_10 or TRUNC_070__k141_52732_4 | -
ATP:nucleoside-diphosphate phosphotransferase | ATP + NDP ⇌ ADP + NTP | cytosol | 2.7.4.6 | TRUNC_070__k141_26498_10 or TRUNC_070__k141_52732_4 | -
ATP:CMP phosphotransferase | H+ + ATP + CMP → ADP + CDP | cytosol | 2.7.4.22, 2.7.4.14 | TRUNC_070__k141_38121_25 or TRUNC_070__k141_51470_21 | -
ATP:IDP phosphotransferase | ATP + IDP ⇌ ADP + ITP | cytosol | 2.7.4.6 | TRUNC_070__k141_26498_10 or TRUNC_070__k141_52732_4 | -
ATP:dADP phosphotransferase | ATP + dADP ⇌ ADP + dATP | cytosol | 2.7.4.6 | TRUNC_070__k141_26498_10 or TRUNC_070__k141_52732_4 | -
ATP:dCMP phosphotransferase | H+ + ATP + dCMP ⇌ ADP + dCDP | cytosol | 2.7.4.22, 2.7.4.14 | TRUNC_070__k141_38121_25 or TRUNC_070__k141_51470_21 | -
ATP:dCDP phosphotransferase | ATP + dCDP ⇌ ADP + dCTP | cytosol | 2.7.4.6 | TRUNC_070__k141_26498_10 or TRUNC_070__k141_52732_4 | -
ATP:dGDP phosphotransferase | ATP + dGDP ⇌ ADP + dGTP | cytosol | 2.7.4.6 | TRUNC_070__k141_26498_10 or TRUNC_070__k141_52732_4 | -
ATP:dTDP phosphotransferase | ATP + dTDP ⇌ ADP + TTP | cytosol | 2.7.4.6 | TRUNC_070__k141_26498_10 or TRUNC_070__k141_52732_4 | -
ATP:dUDP phosphotransferase | ATP + dUDP ⇌ ADP + dUTP | cytosol | 2.7.4.6 | TRUNC_070__k141_26498_10 or TRUNC_070__k141_52732_4 | -
ATP:dIDP phosphotransferase | ATP + dIDP ⇌ ADP + dITP | cytosol | 2.7.4.6 | TRUNC_070__k141_26498_10 or TRUNC_070__k141_52732_4 | -

Genes: TRUNC_070__k141_26498_10, TRUNC_070__k141_52732_4, TRUNC_070__k141_38121_25, TRUNC_070__k141_51470_21, TRUNC_070__k141_16170_8